glycine betaine degradation III in Thalassiosira pseudonana
Subsystem of 16bestgem Thalassiosira pseudonana, a genome-scale metabolic model of Thalassiosira pseudonana. It holds 3 reactions and 5 genes.

reaction | equation | compartment | EC | gene rule | PMID
serine hydroxymethyltransferase | L-serine + a tetrahydrofolate <-> glycine + a 5,10-methylenetetrahydrofolate + H2O | cytosol | - | (THAPSDRAFT_26031) or (THAPSDRAFT_26190 and THAPS_269942) or (THAPS_269942) or (THAPSDRAFT_26190) | -
RXN-15124 | 2-aminoprop-2-enoate -> 2-iminopropanoate | cytosol | - | - | -
RXN-15127 | 2-iminopropanoate + H2O -> pyruvate + ammonium | cytosol | - | (THAPSDRAFT_33437) or (THAPSDRAFT_36273) | -